Pathway: Steroid degradation - Sphingopyxis sp. USTB-05
KEGG pathway spus00984
Organism: Sphingopyxis sp. USTB-05 (Prokaryotes > Bacteria > Alphaproteobacteria > Sphingopyxis)
The steps and any description are KEGG's general ones. This genome's genes are matched to them by orthology.
Class: Metabolism > Xenobiotics biodegradation and metabolism

Reactions:
* 3-[(3aS,4S,5R,7aS)-5-Hydroxy-7a-methyl-1-oxooctahydro-1H-inden-4-yl]-3-oxopropanoyl-CoA => Acetyl-CoA + (3aS,4S,5R,7aS)-5-Hydroxy-7a-methyl-1-oxooctahydro-1H-indene-4-carboxyl-CoA. 3-[(3aS,4S,5R,7aS)-5-Hydroxy-7a-methyl-1-oxooctahydro-1H-inden-4-yl]-3-oxopropanoyl-CoA + CoA <=> (3aS,4S,5R,7aS)-5-Hydroxy-7a-methyl-1-oxooctahydro-1H-indene-4-carboxyl-CoA + Acetyl-CoA (R13479, EC 2.3.1.16). Catalysed by acetyl-CoA acyltransferase: KEC45_00845, KEC45_01940, KEC45_16860.
* 9-Carboxy-6-methyl-3,7-dioxononanoyl-CoA => Acetyl-CoA + 7-Carboxy-4-methyl-5-oxoheptanoyl-CoA. 9-Carboxy-6-methyl-3,7-dioxononanoyl-CoA + CoA <=> 7-Carboxy-4-methyl-5-oxoheptanoyl-CoA + Acetyl-CoA (R13483, EC 2.3.1.16). Catalysed by acetyl-CoA acyltransferase: KEC45_00845, KEC45_01940, KEC45_16860.
* Delta4-Dafachronic acid => (25S)-3-Oxocholest-4-en-26-oyl-CoA. ATP + Delta4-Dafachronic acid + CoA <=> AMP + Diphosphate + (25S)-3-Oxocholest-4-en-26-oyl-CoA (R10770, EC 6.2.1.42). Catalysed by 3-oxocholest-4-en-26-oate---CoA ligase: KEC45_10445.
* (25R)-3-Oxocholest-4-en-26-oate => (25R)-3-Oxocholest-4-en-26-oyl-CoA. (25R)-3-Oxocholest-4-en-26-oate + ATP + CoA <=> (25R)-3-Oxocholest-4-en-26-oyl-CoA + AMP + Diphosphate (R13461, EC 6.2.1.42). Catalysed by 3-oxocholest-4-en-26-oate---CoA ligase: KEC45_10445.
* (25R)-3-Oxocholest-4-en-26-oyl-CoA <=> (25S)-3-Oxocholest-4-en-26-oyl-CoA (R13462, EC 5.1.99.4). Catalysed by alpha-methylacyl-CoA racemase: KEC45_01900, KEC45_08580, KEC45_18140.
* Testosterone => Androstenedione. Testosterone + NAD+ <=> Androstenedione + NADH + H+ (R01836, EC 1.1.1.51). Catalysed by 3(or 17)beta-hydroxysteroid dehydrogenase: KEC45_18215.
* Testosterone => Androstenedione. Testosterone + NADP+ <=> Androstenedione + NADPH + H+ (R01838, EC 1.1.1.51). Catalysed by 3(or 17)beta-hydroxysteroid dehydrogenase: KEC45_18215.
* Epiandrosterone => 5alpha-Androstane-3,17-dione. Epiandrosterone + NAD+ <=> 5alpha-Androstane-3,17-dione + NADH + H+ (R09956, EC 1.1.1.51). Catalysed by 3(or 17)beta-hydroxysteroid dehydrogenase: KEC45_18215.
* Dehydroepiandrosterone => 5-Androstene-3,17-dione. Dehydroepiandrosterone + NAD+ <=> 5-Androstene-3,17-dione + NADH + H+ (R09957, EC 1.1.1.51). Catalysed by 3(or 17)beta-hydroxysteroid dehydrogenase: KEC45_18215.
* 3,24-Dioxocholest-4-en-26-oyl-CoA => Propanoyl-CoA + 3-Oxochol-4-en-24-oyl-CoA. 3,24-Dioxocholest-4-en-26-oyl-CoA + CoA <=> 3-Oxochol-4-en-24-oyl-CoA + Propanoyl-CoA (R13467, EC 2.3.1.16). Catalysed by acetyl-CoA acyltransferase: KEC45_00845, KEC45_01940, KEC45_16860.
* 3,22-Dioxochol-4-en-24-oyl-CoA => Acetyl-CoA + 3-Oxopregnene-20-carboxyl-CoA. 3,22-Dioxochol-4-en-24-oyl-CoA + CoA <=> 3-Oxopregnene-20-carboxyl-CoA + Acetyl-CoA (R13471, EC 2.3.1.16). Catalysed by acetyl-CoA acyltransferase: KEC45_00845, KEC45_01940, KEC45_16860.

Compounds on the reference map, across all species:
Pyruvate; Acetyl-CoA; Succinyl-CoA; Propanoyl-CoA; Cholesterol; Androstenedione; Propanal; Testosterone; Cholest-4-en-3-one; 5alpha-Androstane-3,17-dione; Dehydroepiandrosterone; 3,4-Dihydroxy-9,10-secoandrosta-1,3,5(10)-triene-9,17-dione; 3-Hydroxy-5,9,17-trioxo-4,5:9,10-disecoandrosta-1(10),2-dien-4-oate; 4-Hydroxy-2-oxohexanoic acid; Epiandrosterone; 2-Hydroxy-cis-hex-2,4-dienoate; 9alpha-Hydroxyandrosta-1,4-diene-3,17-dione; 3-Hydroxy-9,10-secoandrosta-1,3,5(10)-triene-9,17-dione; Androsta-1,4-diene-3,17-dione; 3-[(3aS,4S,7aS)-7a-Methyl-1,5-dioxo-octahydro-1H-inden-4-yl]propanoate; 5-Androstene-3,17-dione; 3-[(3aS,4S,7aS)-7a-Methyl-1,5-dioxo-octahydro-1H-inden-4-yl]propanoyl-CoA; (25R)-3-Oxocholest-4-en-26-oate; (25S)-3-Oxocholest-4-en-26-oyl-CoA; Delta4-Dafachronic acid; 3-Oxochol-4-en-24-oyl-CoA; 3-[(3aS,4S,5R,7aS)-5-Hydroxy-7a-methyl-1-oxooctahydro-1H-inden-4-yl]propanoyl-CoA; (2E)-3-[(3aS,4S,5R,7aS)-5-Hydroxy-7a-methyl-1-oxooctahydro-1H-inden-4-yl]prop-2-enoyl-CoA; 3-[(3aS,4S,5R,7aS)-5-Hydroxy-7a-methyl-1-oxooctahydro-1H-inden-4-yl]-3-hydroxypropanoyl-CoA; 3-[(3aS,4S,5R,7aS)-5-Hydroxy-7a-methyl-1-oxooctahydro-1H-inden-4-yl]-3-oxopropanoyl-CoA; (3aS,4S,5R,7aS)-5-Hydroxy-7a-methyl-1-oxooctahydro-1H-indene-4-carboxyl-CoA; (7aS)-7a-Methyl-1,5-dioxo-2,3,5,6,7,7a-hexahydro-1H-indene-4-carboxyl-CoA; 3-Oxocholest-4,24-dien-26-oyl-CoA; (25R)-3-Oxocholest-4-en-26-oyl-CoA; 24-Hydroxy-3-oxocholest-4-en-26-oyl-CoA; 3,24-Dioxocholest-4-en-26-oyl-CoA; 3-Oxochol-4,22-dien-24-oyl-CoA; (22S)-Hydroxy-3-oxochol-4-en-24-oyl-CoA; 3,22-Dioxochol-4-en-24-oyl-CoA; 3-Oxopregnene-20-carboxyl-CoA; 3-Oxo-4,17-pregnadiene-20-carboxyl-CoA; 17-Hydroxy-3-oxo-4-pregnene-20-carboxyl-CoA; (3R)-2-(2-carboxyethyl)-3-methyl-6-oxocyclohex-1-ene-1-carboxyl-CoA; 9-Carboxy-6-methyl-3,7-dioxononanoyl-CoA; 7-Carboxy-4-methyl-5-oxoheptanoyl-CoA; (2E)-7-Carboxy-4-methyl-5-oxohept-2-enoyl-CoA; 7-Carboxy-3-hydroxy-4-methyl-5-oxoheptanoyl-CoA; 7-Carboxy-4-methyl-3,5-dioxoheptanoyl-CoA; 5-Carboxy-2-methyl-3-oxopentanoyl-CoA

Related pathways:
* Glycolysis / Gluconeogenesis; Citrate cycle (TCA cycle); Propanoate metabolism
